One subsystem of AGORA2 Bacillus cereus VD214, a genome-scale metabolic model of Bacillus cereus VD214, version 2.01: 20 reactions and 16 genes.

reaction | equation | compartment | EC | gene rule | PMID
8-amino-7-oxononanoate synthase | L-alanine + H+ + Pimeloyl-CoA <-> 8-Amino-7-oxononanoate + CO2 + CoA | cytosol | 2.3.1.47 | - | -
adenosylmethionine-8-amino-7-oxononanoate transaminase | 8-Amino-7-oxononanoate + S-Adenosyl-L-methionine <-> S-Adenosyl-4-methylthio-2-oxobutanoate + 7,8-Diaminononanoate | cytosol | 2.6.1.62 | 1053245.3.1837.peg or 1053245.3.3454.peg or 1053245.3.4391.peg | -
dethiobiotin synthase | ATP + CO2 + 7,8-Diaminononanoate -> ADP + Dethiobiotin + 3 H+ + phosphate | cytosol | 6.3.3.3 | 1053245.3.4390.peg | -
Biotin synthase | S-Adenosyl-L-methionine + Dethiobiotin + Sulfur -> Biotin + 5-Deoxyadenosine + H+ + L-methionine | cytosol | 2.8.1.6 | 1053245.3.4386.peg | -
Biotin-amide amidohydrolase | Biotin amide + H2O <-> Biotin + Ammonium | cytosol | - | IKI_RS26980 or WP_001067629.1 or WP_000811520.1 or IKI_RS08725 | -
Biotin-[Acetyl Coenzyme A-Carboxylase] Ligase | ATP + Biotin + H+ -> Biotinyl-5-AMP + Diphosphate | cytosol | 6.2.1.11, 6.3.4.10, 6.3.4.11, 6.3.4.15, 6.3.4.9 | WP_000486760.1 or WP_000379783.1 | -
biotin-[acetyl-CoA-carboxylase] ligase, irreversible | Biotinyl-5-AMP + Diphosphate -> ATP + Biotin + H+ | cytosol | 6.2.1.11, 6.3.4.9, 6.3.4.10, 6.3.4.11, 6.3.4.15 | WP_000379783.1 or WP_000486760.1 | -
Holocarboxylase Synthestase (Biotin Protein Ligase) | Apocarboxylase (Lys residue) + Biotinyl-5-AMP -> AMP + Holocarboxylase (biotin covalent bound to Lys residue of apoC) + H+ | cytosol | - | WP_000486760.1 or WP_000379783.1 | -
biotin-carboxyl-carrier-protein:carbon-dioxide ligase (ADP-forming) | Holocarboxylase (biotin covalent bound to Lys residue of apoC) + ATP + Bicarbonate -> ADP + Carboxybiotin-carboxyl-carrier protein + H+ + phosphate | cytosol | - | (IKI_RS05125 and IKI_RS18215 and IKI_RS18220 and unknown gene) or WP_000196786.1 | -
Biotinidase (Biotin) | Biocytin + H2O -> Biotin + L-lysine | cytosol | 3.5.1.12 | WP_001067629.1 or IKI_RS26980 or WP_000811520.1 or IKI_RS08725 | -
Malonyl-CoA methyltransferase BioC | S-Adenosyl-L-methionine + Malonyl-CoA -> S-Adenosyl-L-homocysteine + Malonyl-CoA methyl ester | cytosol | 2.1.1.197 | - | -
Malonyl-CoA condensation catalyzed by FabH | H+ + Malonyl-[acyl-carrier protein] + Malonyl-CoA methyl ester -> 3-ketoglutaryl-ACP methyl ester + CO2 + CoA | cytosol | - | - | -
3-ketoacyl-ACP-reductase (FabG) | 3-ketoglutaryl-ACP methyl ester + H+ + NADPH -> 3-hydroxyglutaryl-ACP methyl ester + NADP+ | cytosol | - | - | -
3-hydroxyacyl-ACP-dehydratase (FabZ) | 3-hydroxyglutaryl-ACP methyl ester -> Enoylglutaryl-ACP methyl ester + H2O | cytosol | - | - | -
Enoyl-ACP-reductase (FabI) | Enoylglutaryl-ACP methyl ester + H+ + NADPH -> Glutaryl-ACP methyl ester + NADP+ | cytosol | - | - | -
Glutaryl-ACP condensation catalyzed by FabB or FabF | Glutaryl-ACP methyl ester + H+ + Malonyl-[acyl-carrier protein] -> 3-ketopimeloyl-ACP methyl ester + acyl carrier protein + CO2 | cytosol | - | - | -
3-ketoacyl-ACP-reductase (FabG) | 3-ketopimeloyl-ACP methyl ester + H+ + NADPH -> 3-hydroxypimeloyl-ACP methyl ester + NADP+ | cytosol | - | - | -
3-hydroxyacyl-ACP-dehydratase (FabZ) | 3-hydroxypimeloyl-ACP methyl ester -> Enoylpimeloyl-ACP methyl ester + H2O | cytosol | - | - | -
Enoyl-ACP-reductase (FabI) | Enoylpimeloyl-ACP methyl ester + H+ + NADPH -> NADP+ + Pimeloyl-ACP methyl ester | cytosol | - | - | -
Cleavage of ester from pimeloyl-ACP methyl ester (BioH) | H2O + Pimeloyl-ACP methyl ester -> H+ + methanol + Pimeloyl-ACP | cytosol | 3.1.1.85 | 1053245.3.4388_4.peg | -

Genes: 1053245.3.1837.peg, 1053245.3.3454.peg, 1053245.3.4391.peg, IKI_RS26980, WP_001067629.1, WP_000811520.1, IKI_RS08725, WP_000486760.1, WP_000379783.1, IKI_RS05125, IKI_RS18215, IKI_RS18220, WP_000196786.1, 1053245.3.4386.peg, 1053245.3.4390.peg, 1053245.3.4388_4.peg

Subsystem: Biotin metabolism